Fructose and mannose metabolism in Streptococcus agalactiae MRI Z1 023
Subsystem of AGORA2 Streptococcus agalactiae MRI Z1 023, a genome-scale metabolic model of Streptococcus agalactiae MRI Z1 023, version 2.01. It holds 17 reactions and 26 genes.

1. ATP:erythritol 4-phosphotransferase
   ATP + Erythritol <-> ADP + D-Erythritol 4-phosphate  (cytosol)
   Genes: SAG0141_RS119990 or glpK

2. Fructose-2, 6-Bisphosphate 2-Phosphatase, EC 3.1.3.46
   beta-D-fructofuranose 2,6-bisphosphate(4-) + H2O -> D-Fructose 6-phosphate + phosphate  (cytosol)
   Genes: SAG0141_RS119640

3. ADP:D-fructose-6-phosphate 1-phosphotransferase
   ADP + D-Fructose 6-phosphate <-> AMP + D-Fructose 1,6-bisphosphate + H+  (cytosol)
   Genes: SAG0141_RS116175 or rbsK

4. ITP:D-fructose-6-phosphate 1-phosphotransferase
   D-Fructose 6-phosphate + ITP(3-) <-> D-Fructose 1,6-bisphosphate + H+ + IDP(3-)  (cytosol)
   Genes: SAG0141_RS117535

5. D-Fructose-6-phosphate D-erythrose-4-phosphate-lyase, EC 4.1.2.22
   D-Fructose 6-phosphate + phosphate -> Acetyl phosphate + D-Erythrose 4-phosphate + H2O  (cytosol)
   Genes: SAG0141_RS117405

6. Mannose-6-Phosphate Isomerase, EC 5.3.1.8
   D-Mannose 6-phosphate <-> D-Fructose 6-phosphate  (cytosol)
   Genes: SAG0141_RS115755 or SAG0141_RS118165 or manA

7. UTP:D-Fructose-6-Phosphate 1-Phosphotransferase
   D-Fructose 6-phosphate + UTP -> D-Fructose 1,6-bisphosphate + H+ + UDP  (cytosol)
   Genes: SAG0141_RS117535

8. Fucokinase, EC 2.7.1.52
   ATP + L-fucose -> ADP + L-Fucose 1-phosphate + H+  (cytosol)
   Genes: pfkB or SAG0141_RS119570

9. Alpha-galactosidase (EC 3.2.1.22)
   H2O + mannotriose (beta-1,4) <-> D-Galactose + Melibiose  (cytosol)
   Genes: WP_017647051.1 or SAG0141_RS111340

10. Rhamnulose-1-phosphate aldolase, EC 4.1.2.19
   L-Rhamnulose 1-phosphate <-> Dihydroxyacetone phosphate + (S)-lactaldehyde  (cytosol)
   Genes: (WP_000221976.1 or SAG0141_RS111300) or SAG0141_RS117405

11. D-Fructose 1-Phosphate D-Glyceraldehyde-3-Phosphate-Lyase, EC 4.1.2.13
   D-Fructose 1-phosphate <-> Dihydroxyacetone phosphate + D-Glyceraldehyde  (cytosol)
   Genes: SAG0141_RS116135

12. Triokinase, EC 2.7.1.28
   ATP + D-Glyceraldehyde -> ADP + Glyceraldehyde 3-phosphate + H+  (cytosol)
   Genes: QOR44_RS03790 or SAG0141_RS112740

13. salicylaldehyde:NAD+ oxidoreductase
   H2O + NAD+ + Salicylaldehyde <-> 2 H+ + NADH + Salicylic acid, o-Hydroxybenzoic acid  (cytosol)
   Genes: QOR44_RS05270 or SAG0141_RS113845

14. xylose isomerase, EC 5.3.1.5
   D-glucose <-> D-Fructose  (cytosol)
   Genes: QOR44_RS02235 or SAG0141_RS114115

15. Hexokinase (D-Fructose:ATP), EC 2.7.1.1, 2.7.1.4
   ATP + D-Fructose -> ADP + D-Fructose 6-phosphate + H+  (cytosol)
   Genes: scrK or SAG0141_RS115760

16. Ketohexokinase, EC 2.7.1.3
   ATP + D-Fructose -> ADP + D-Fructose 1-phosphate + H+  (cytosol)
   Genes: SAG0141_RS113350

17. UTP:D-Tagatose 6-phosphate 1-phosphotransferase
   D-Tagatose 6-phosphate + UTP <-> H+ + D-Tagatose 1,6-biphosphate + UDP  (cytosol)
   Genes: SAG0141_RS117535

Genes: SAG0141_RS116175, rbsK, SAG0141_RS119990, glpK, SAG0141_RS117405, SAG0141_RS116135, SAG0141_RS119640, pfkB, SAG0141_RS119570, scrK, SAG0141_RS115760, SAG0141_RS117535, SAG0141_RS113350, SAG0141_RS115755, SAG0141_RS118165, manA, WP_017647051.1, SAG0141_RS111340, WP_000221976.1, SAG0141_RS111300, QOR44_RS05270, SAG0141_RS113845, QOR44_RS03790, SAG0141_RS112740, QOR44_RS02235, SAG0141_RS114115